Valine, leucine and isoleucine biosynthesis in Helicobacter pylori oki422
Subsystem of 1382924.3 (emmamglass/PATHGENN), a genome-scale metabolic model of Helicobacter pylori oki422. It holds 6 reactions and 1 gene.
The model file names no subsystems; reactions are grouped by the subsystem or pathway that their identifiers have in BiGG, VMH, KEGG or MetaCyc, so a group may be only a fragment of its pathway.
Identifiers like hpyk:HPAKL86_03515 are KEGG genes, often of other species, which seem to stand in for this genome's matching genes.

1. (R)-2,3-Dihydroxy-3-methylbutanoate:NADP+ oxidoreductase (isomerizing) (rxn35351_c), EC 1.1.1.86
   (2S)-2-hydroxy-2-methyl-3-oxobutanoate + NADPH + H+ ⇌ (2R)-2,3-dihydroxy-3-methylbutanoate + NADP  (cytosol)
   Genes: hpyk:HPAKL86_03515

2. (S)-2-Acetolactate methylmutase (rxn32500_c), EC 1.1.1.86, 5.4.99.3
   (2S)-2-hydroxy-2-methyl-3-oxobutanoate ⇌ 2-Oxo-3-hydroxyisovalerate  (cytosol)
   Genes: hpyk:HPAKL86_03515

3. (R)-2,3-Dihydroxy-3-methylbutanoate:NADP+ oxidoreductase (rxn31783_c), EC 1.1.1.86
   NADP + 2,3-Dihydroxy-isovalerate ⇌ NADPH + H+ + 2-Oxo-3-hydroxyisovalerate  (cytosol)
   Genes: hpyk:HPAKL86_03515

4. (R)-2,3-Dihydroxy-3-methylpentanoate:NADP+ oxidoreductase (rxn31982_c), EC 1.1.1.86
   2,3-Dihydroxy-3-methylvalerate + NADP ⇌ NADPH + H+ + (R)-3-Hydroxy-3-methyl-2-oxopentanoate  (cytosol)
   Genes: hpyk:HPAKL86_03515

5. (S)-2-Aceto-2-hydroxybutanoate:NADP+ oxidoreductase (isomerizing) (rxn32798_c), EC 1.1.1.86, 5.4.99.3
   2-Aceto-2-hydroxybutanoate ⇌ (R)-3-Hydroxy-3-methyl-2-oxopentanoate  (cytosol)
   Genes: hpyk:HPAKL86_03515

6. Pyruvate:2-Oxobutanoate Acetaldehydetransferase (Decarboxylating) (rxn08043_c), EC 2.2.1.6
   Pyruvate + H+ + 2-Oxobutyrate ⇌ CO2 + 2-Aceto-2-hydroxybutanoate  (cytosol)